A KEGG organism pathway
Organism: Bordetella parapertussis Bpp5 (Prokaryotes > Bacteria > Betaproteobacteria > Bordetella)
Derived from the reference map by orthology, which does not show that the pathway is active here.
Only part of this genome's gene assignments is listed here.

Reaction sequence 1 (genes listed for only part of it)
(1) 5-Phospho-alpha-D-ribose 1-diphosphate <=> 1-(5-Phospho-D-ribosyl)-ATP. 1-(5-Phospho-D-ribosyl)-ATP + Diphosphate <=> ATP + 5-Phospho-alpha-D-ribose 1-diphosphate (R01071, EC 2.4.2.17). Catalysed by ATP phosphoribosyltransferase: hisG (BN117_4399); ATP phosphoribosyltransferase regulatory subunit: BN117_2918.
(2) 1-(5-Phospho-D-ribosyl)-ATP => Phosphoribosyl-AMP. 1-(5-Phospho-D-ribosyl)-ATP + H2O <=> Phosphoribosyl-AMP + Diphosphate (R04035, EC 3.6.1.31). Catalysed by phosphoribosyl-ATP pyrophosphohydrolase: hisE (BN117_4407).
(3) Phosphoribosyl-AMP => 5-(5-Phospho-D-ribosylaminoformimino)-1-(5-phosphoribosyl)-imidazole-4-carboxamide. Phosphoribosyl-AMP + H2O <=> 5-(5-Phospho-D-ribosylaminoformimino)-1-(5-phosphoribosyl)-imidazole-4-carboxamide (R04037, EC 3.5.4.19). Catalysed by phosphoribosyl-AMP cyclohydrolase: hisI (BN117_4406).
(4) 5-(5-Phospho-D-ribosylaminoformimino)-1-(5-phosphoribosyl)-imidazole-4-carboxamide <=> N-(5'-Phospho-D-1'-ribulosylformimino)-5-amino-1-(5''-phospho-D-ribosyl)-4-imidazolecarboxamide (R04640, EC 5.3.1.16). Catalysed by phosphoribosylformimino-5-aminoimidazole carboxamide ribotide isomerase: hisA (BN117_4404).
(5) N-(5'-Phospho-D-1'-ribulosylformimino)-5-amino-1-(5''-phospho-D-ribosyl)-4-imidazolecarboxamide => D-erythro-1-(Imidazol-4-yl)glycerol 3-phosphate. N-(5'-Phospho-D-1'-ribulosylformimino)-5-amino-1-(5''-phospho-D-ribosyl)-4-imidazolecarboxamide + L-Glutamine <=> D-erythro-1-(Imidazol-4-yl)glycerol 3-phosphate + 1-(5'-Phosphoribosyl)-5-amino-4-imidazolecarboxamide + L-Glutamate (R04558, EC 4.3.2.10). Catalysed by imidazole glycerol-phosphate synthase subunit HisF: hisF (BN117_4405); imidazole glycerol-phosphate synthase subunit HisH: hisH (BN117_4403).
(6) D-erythro-1-(Imidazol-4-yl)glycerol 3-phosphate => 3-(Imidazol-4-yl)-2-oxopropyl phosphate. D-erythro-1-(Imidazol-4-yl)glycerol 3-phosphate <=> 3-(Imidazol-4-yl)-2-oxopropyl phosphate + H2O (R03457, EC 4.2.1.19). Catalysed by imidazoleglycerol-phosphate dehydratase: hisB (BN117_4402).
(7) 3-(Imidazol-4-yl)-2-oxopropyl phosphate <=> L-Histidinol phosphate. L-Histidinol phosphate + 2-Oxoglutarate <=> 3-(Imidazol-4-yl)-2-oxopropyl phosphate + L-Glutamate (R03243, EC 2.6.1.9). Catalysed by histidinol-phosphate aminotransferase: hisC (BN117_2923), hisC (BN117_4401).
(8) L-Histidinol phosphate => L-Histidinol. Reaction R03013.
(9) L-Histidinol => L-Histidinal. L-Histidinol + NAD+ <=> L-Histidinal + NADH + H+ (R03012, EC 1.1.1.23). Catalysed by histidinol dehydrogenase: hisD (BN117_4400).
(10) L-Histidinal => L-Histidine. L-Histidinal + H2O + NAD+ <=> L-Histidine + NADH + H+ (R01163, EC 1.1.1.23). Catalysed by histidinol dehydrogenase: hisD.

Further reactions
- N-Formimino-L-glutamate => L-Glutamate. N-Formimino-L-glutamate + H2O <=> L-Glutamate + Formamide (R02285, EC 3.5.3.8). Catalysed by formiminoglutamase: BN117_2478.
- N-Formyl-L-glutamate => L-Glutamate. N-Formyl-L-glutamate + H2O <=> Formate + L-Glutamate (R00525, EC 3.5.1.68). Catalysed by N-formylglutamate deformylase: BN117_0599.
- L-Glutamate + L-Cysteine => gamma-L-Glutamyl-L-cysteine. ATP + L-Glutamate + L-Cysteine <=> ADP + Orthophosphate + gamma-L-Glutamyl-L-cysteine (R00894, EC 6.3.2.2). Catalysed by glutamate---cysteine ligase: gshA (BN117_4161).
- L-Histidine => Hercynine. L-Histidine + 3 S-Adenosyl-L-methionine + H+ <=> Hercynine + 3 S-Adenosyl-L-homocysteine (R01169, EC 2.1.1.44). Catalysed by L-histidine Nalpha-methyltransferase: BN117_1847.
- Imidazole-4-acetaldehyde => Imidazole-4-acetate. Imidazole-4-acetaldehyde + NAD+ + H2O <=> Imidazole-4-acetate + NADH + H+ (R04065, EC 1.2.1.3). Catalysed by aldehyde dehydrogenase (NAD+): BN117_4512.

This pathway is Histidine metabolism - Bordetella parapertussis Bpp5.
KEGG pathway bpar00340
Class: Metabolism > Amino acid metabolism

Modules complete in this genome
- Histidine biosynthesis, PRPP => histidine (M00026)
